One carbon pool by folate in Filifactor alocis (strain ATCC 35896 / D40 B5)
Subsystem of Path2Models BMID000000140685, a genome-scale metabolic model of Filifactor alocis (strain ATCC 35896 / D40 B5). It holds 26 reactions and 17 genes.
The model assigns no subsystems; reactions are grouped by the KEGG pathway of their KEGG reaction, so a group may be only a fragment of its pathway. Arrows are two-way because the pipeline did not curate directions.

1. 5,10-Methylenetetrahydrofolate:dUMP C-methyltransferase, EC 2.1.1.45
   (6R)-5,10-methylenetetrahydrofolate + dUMP ⇌ dTMP + dihydrofolate(2-)  (intracellular)
   Genes: HMPREF0389_RS07875 [HMPREF0389_01115] or MetaCyc_GHHW_1559_MONOMER
   KEGG R02101

2. 5,6,7,8-tetrahydrofolate:NAD+ oxidoreductase, EC 1.5.1.3
   H(+) + NADH(2-) + dihydrofolate(2-) ⇌ (6S)-5,6,7,8-tetrahydrofolate + NAD(+)  (intracellular)
   Genes: HMPREF0389_RS07865 [HMPREF0389_01113]
   KEGG R00936

3. dihydrofolate:NAD+ oxidoreductase, EC 1.5.1.3
   H(+) + NADH(2-) + folate ⇌ dihydrofolate(2-) + NAD(+)  (intracellular)
   Genes: HMPREF0389_RS07865 [HMPREF0389_01113]
   KEGG R02235

4. 5,6,7,8-tetrahydrofolate:NADP+ oxidoreductase, EC 1.5.1.3
   H(+) + dihydrofolate(2-) + NADPH ⇌ NADP(+) + (6S)-5,6,7,8-tetrahydrofolate  (intracellular)
   Genes: HMPREF0389_RS07865 [HMPREF0389_01113] or MetaCyc_GHHW_1557_MONOMER
   KEGG R00939

5. dihydrofolate:NADP+ oxidoreductase, EC 1.5.1.3
   H(+) + NADPH + folate ⇌ dihydrofolate(2-) + NADP(+)  (intracellular)
   Genes: HMPREF0389_RS07865 [HMPREF0389_01113]
   KEGG R02236

6. 5,10-methylenetetrahydrofolate:NADP+ oxidoreductase, EC 1.5.1.5
   (6R)-5,10-methylenetetrahydrofolate + NADP(+) ⇌ (6R)-5,10-methenyltetrahydrofolate + NADPH  (intracellular)
   Genes: HMPREF0389_RS00120 [HMPREF0389_01173] or MetaCyc_GHHW_23_MONOMER
   KEGG R01220

7. R04326, EC 2.1.2.2
   H2O + N(1)-(5-phospho-D-ribosyl)glycinamide(1-) + (6R)-5,10-methenyltetrahydrofolate ⇌ 2 H(+) + N(2)-formyl-N(1)-(5-phospho-D-ribosyl)glycinamide(2-) + (6S)-5,6,7,8-tetrahydrofolate  (intracellular)
   Genes: purN [HMPREF0389_00496]
   KEGG R04326

8. 10-Formyltetrahydrofolate:5'-phosphoribosylglycinamide formyltransferase, EC 2.1.2.2
   H(+) + N(2)-formyl-N(1)-(5-phospho-D-ribosyl)glycinamide(2-) + (6S)-5,6,7,8-tetrahydrofolate ⇌ 10-formyltetrahydrofolate(2-) + N(1)-(5-phospho-D-ribosyl)glycinamide(1-)  (intracellular)
   Genes: purN [HMPREF0389_00496] or purH [HMPREF0389_00495] or HMPREF0389_RS03610 [HMPREF0389_01605] or MetaCyc_GHHW_134_MONOMER
   KEGG R04325

9. 10-Formyltetrahydrofolate:5'-phosphoribosyl-5-amino-4-imidazolecarboxamide formyltransferase, EC 2.1.2.3
   10-formyltetrahydrofolate(2-) + 5-amino-1-(5-phospho-D-ribosyl)imidazole-4-carboxamide(2-) ⇌ 5-formamido-1-(5-phospho-D-ribosyl)imidazole-4-carboxamide(2-) + (6S)-5,6,7,8-tetrahydrofolate  (intracellular)
   Genes: purH [HMPREF0389_00495] or purN [HMPREF0389_00496] or HMPREF0389_RS03610 [HMPREF0389_01605] or MetaCyc_GHHW_135_MONOMER
   KEGG R04560

10. 5,10-Methylenetetrahydrofolate:glycine hydroxymethyltransferase, EC 2.1.2.1
   (6R)-5,10-methylenetetrahydrofolate + H2O + glycine ⇌ L-serine + (6S)-5,6,7,8-tetrahydrofolate  (intracellular)
   Genes: HMPREF0389_RS01020 [HMPREF0389_00429] or MetaCyc_GHHW_202_MONOMER
   KEGG R00945

11. 10-Formyltetrahydrofolate:L-methionyl-tRNA N-formyltransferase, EC 2.1.2.9
   (6S)-5,6,7,8-tetrahydrofolate + N-formylmethionyl-tRNA(fMet) ⇌ 10-formyltetrahydrofolate(2-) + Met-tRNA(Met)  (intracellular)
   Genes: fmt [HMPREF0389_01002]
   KEGG R03940

12. 5,10-Methenyltetrahydrofolate 5-hydrolase (decyclizing), EC 3.5.4.9, 6.3.4.3
   H2O + (6R)-5,10-methenyltetrahydrofolate ⇌ H(+) + 10-formyltetrahydrofolate(2-)  (intracellular)
   Genes: HMPREF0389_RS00120 [HMPREF0389_01173] or MetaCyc_GHHW_23_MONOMER or MetaCyc_GHHW_712_MONOMER
   KEGG R01655

13. Formate:tetrahydrofolate ligase (ADP-forming), EC 3.5.4.9, 6.3.4.3
   ATP + formate + (6S)-5,6,7,8-tetrahydrofolate ⇌ 10-formyltetrahydrofolate(2-) + ADP + phosphate  (intracellular)
   Genes: HMPREF0389_RS03610 [HMPREF0389_01605] or purH [HMPREF0389_00495] or purN [HMPREF0389_00496] or MetaCyc_GHHW_714_MONOMER
   KEGG R00943

14. 10-Formyltetrahydrofolate amidohydrolase, EC 3.5.1.10
   H2O + 10-formyltetrahydrofolate(2-) ⇌ H(+) + formate + (6S)-5,6,7,8-tetrahydrofolate  (intracellular)
   KEGG R00944

15. 5,6,7,8-tetrahydrofolate:NAD+ oxidoreductase, EC 1.5.1.3
   2 H(+) + 2 NADH(2-) + folate ⇌ (6S)-5,6,7,8-tetrahydrofolate + 2 NAD(+)  (intracellular)
   Genes: HMPREF0389_RS07865 [HMPREF0389_01113]
   KEGG R00937

16. 5,10-methylenetetrahydrofolate:NAD+ oxidoreductase, EC 1.5.1.15, 1.5.1.5
   (6R)-5,10-methylenetetrahydrofolate + NAD(+) ⇌ NADH(2-) + (6R)-5,10-methenyltetrahydrofolate  (intracellular)
   Genes: HMPREF0389_RS00120 [HMPREF0389_01173] or MetaCyc_GHHW_23_MONOMER
   KEGG R01218

17. 5-Formyltetrahydrofolate cyclo-ligase (ADP-forming), EC 6.3.3.2
   H(+) + ATP + 5-Formyltetrahydrofolate ⇌ H(+) + (6R)-5,10-methenyltetrahydrofolate + ADP + phosphate  (intracellular)
   Genes: HMPREF0389_RS00545 [HMPREF0389_00523]
   KEGG R02301

18. 5-Formiminotetrahydrofolate ammonia-lyase (cyclizing), EC 4.3.1.4
   2 H(+) + 5-formimidoyltetrahydrofolate(2-) ⇌ NH4(+) + (6R)-5,10-methenyltetrahydrofolate  (intracellular)
   Genes: MetaCyc_GHHW_712_MONOMER
   KEGG R02302

19. S-aminomethyldihydrolipoylprotein:(6S)-tetrahydrofolate aminomethyltransferase (ammonia-forming), EC 2.1.2.10
   NH4(+) + dihydrolipoylprotein + (6R)-5,10-methylenetetrahydrofolate ⇌ (6S)-5,6,7,8-tetrahydrofolate + S(8)-aminomethyldihydrolipoylprotein  (intracellular)
   Genes: HMPREF0389_RS01020 [HMPREF0389_00429]
   KEGG R04125

20. 5,6,7,8-tetrahydrofolate:NADP+ oxidoreductase, EC 1.5.1.3
   2 H(+) + 2 NADPH + folate ⇌ 2 NADP(+) + (6S)-5,6,7,8-tetrahydrofolate  (intracellular)
   Genes: HMPREF0389_RS07865 [HMPREF0389_01113]
   KEGG R00940

21. 5,10-Methylenetetrahydrofolate:D-alanine 2-hydroxymethyltransferase, EC 2.1.2.7
   D-alanine zwitterion + (6R)-5,10-methylenetetrahydrofolate + H2O ⇌ 2-methylserine zwitterion + (6S)-5,6,7,8-tetrahydrofolate  (intracellular)
   Genes: HMPREF0389_RS01020 [HMPREF0389_00429]
   KEGG R01225

22. Trimethylsulfonium:tetrahydrofolate N-methyltransferase, EC 2.1.1.19
   H(+) + 5-methyltetrahydrofolate(2-) + dimethyl sulfide ⇌ trimethylsulfonium + (6S)-5,6,7,8-tetrahydrofolate  (intracellular)
   KEGG R02573

23. 5-Methyltetrahydrofolate:L-homocysteine S-methyltransferase, EC 2.1.1.13, 2.1.1.14
   L-methionine zwitterion + (6S)-5,6,7,8-tetrahydrofolate ⇌ homocysteine zwitterion + 5-methyltetrahydrofolate(2-)  (intracellular)
   KEGG R00946

24. 5-methyltetrahydrofolate:ferredoxin oxidoreductase, EC 1.5.7.1
   2 H(+) + 2 reduced ferredoxin + (6R)-5,10-methylenetetrahydrofolate ⇌ 2 oxidized ferredoxin + 5-methyltetrahydrofolate(2-)  (intracellular)
   KEGG R01217

25. 5-methyltetrahydrofolate:NAD+ oxidoreductase, EC 1.5.1.20
   H(+) + NADH(2-) + (6R)-5,10-methylenetetrahydrofolate ⇌ 5-methyltetrahydrofolate(2-) + NAD(+)  (intracellular)
   KEGG R07168

26. 5-Formiminotetrahydrofolate:glycine N-formiminotransferase, EC 2.1.2.4
   glycine + 5-formimidoyltetrahydrofolate(2-) ⇌ N-formimidoylglycine zwitterion + (6S)-5,6,7,8-tetrahydrofolate  (intracellular)
   KEGG R02729